# Cardiolipin Biosynthesis CL(i-14:0/i-12:0/a-13:0/i-24:0)[rac] (SMP0555099)

Organism: Bos taurus
Category: Metabolite Pathway / Metabolic
Propagated by homology from SMP0377087

## Summary
Cardiolipin (CL) is an important component of the inner mitochondrial membrane where it constitutes about 20% of the total lipid composition. It is essential for the optimal function of numerous enzymes that are involved in mitochondrial energy metabolism (Wikipedia). Cardiolipin biosynthesis occurs mainly in the mitochondria, but there also exists an alternative synthesis route for CDP-diacylglycerol that takes place in the endoplasmic reticulum. This second route may supplement this pathway. All membrane-localized enzymes are coloured dark green in the image. First, dihydroxyacetone phosphate (or glycerone phosphate) from glycolysis is used by the cytosolic enzyme glycerol-3-phosphate dehydrogenase [NAD(+)] to synthesize sn-glycerol 3-phosphate. Second, the mitochondrial outer membrane enzyme glycerol-3-phosphate acyltransferase esterifies an acyl-group to the sn-1 position of sn-glycerol 3-phosphate to form 1-acyl-sn-glycerol 3-phosphate (lysophosphatidic acid or LPA). Third, the enzyme 1-acyl-sn-glycerol-3-phosphate acyltransferase converts LPA into phosphatidic acid (PA or 1,2-diacyl-sn-glycerol 3-phosphate) by esterifying an acyl-group to the sn-2 position of the glycerol backbone. PA is then transferred to the inner mitochondrial membrane to continue cardiolipin synthesis. Fourth, magnesium-dependent phosphatidate cytidylyltransferase catalyzes the conversion of PA into CDP-diacylglycerol. Fifth, CDP-diacylglycerol--glycerol-3-phosphate 3-phosphatidyltransferase synthesizes phosphatidylglycerophosphate (PGP). Sixth, phosphatidylglycerophosphatase and protein-tyrosine phosphatase dephosphorylates PGP to form phosphatidylglycerol (PG). Last, cardiolipin synthase catalyzes the synthesis of cardiolipin by transferring a phosphatidyl group from a second CDP-diacylglycerol to PG. It requires a divalent metal cation cofactor.

## Proteins
Glycerol-3-phosphate dehydrogenase [NAD(+)], cytoplasmic (GPD1, Q5EA88); Glycerol-3-phosphate dehydrogenase [NAD(+)], cytoplasmic (GPD1, Q2HJE6); Phosphatidate cytidylyltransferase 2 (CDS2, A0JNC1); CDP-diacylglycerol--glycerol-3-phosphate 3-phosphatidyltransferase, mitochondrial (PGS1, Q2KJ28); Glycerol-3-phosphate acyltransferase; 1-Acyl-sn-glycerol-3-phosphate acyltransferase epsilon; Phosphatidylglycerophosphatase and protein-tyrosine phosphatase 1; Cardiolipin synthase

## Genes in the diagram
GPAM, AGPAT4, PTPMT1, CRLS1

## Metabolites
CDP-DG(a-13:0/i-24:0); CDP-DG(i-14:0/i-12:0); Coenzyme A; Cytidine monophosphate; Cytidine triphosphate; Dihydroxyacetone phosphate; Glycerol 3-phosphate; Hydrogen Ion; Isododecanoyl-CoA; Isotetradecanoyl-CoA; LysoPA(i-14:0/0:0); NAD; NADH; PA(i-14:0/i-12:0); PG(16:0/16:0); PGP(i-14:0/i-12:0); Phosphate; Pyrophosphate; Water

## Reactions among these elements
1. Dihydroxyacetone phosphate + NADH => Glycerol 3-phosphate + NAD; catalyst: Glycerol-3-phosphate dehydrogenase [NAD(+)], cytoplasmic (GPD1)
2. Isotetradecanoyl-CoA + Glycerol 3-phosphate => Coenzyme A + LysoPA(i-14:0/0:0); catalyst: Glycerol-3-phosphate acyltransferase
3. LysoPA(i-14:0/0:0) + Isododecanoyl-CoA => PA(i-14:0/i-12:0) + Coenzyme A; catalyst: 1-Acyl-sn-glycerol-3-phosphate acyltransferase epsilon
4. Cytidine triphosphate + PA(i-14:0/i-12:0) => Pyrophosphate + CDP-DG(i-14:0/i-12:0); catalyst: Phosphatidate cytidylyltransferase 2
5. CDP-DG(i-14:0/i-12:0) + Glycerol 3-phosphate => PGP(i-14:0/i-12:0) + Cytidine monophosphate; catalyst: CDP-diacylglycerol--glycerol-3-phosphate 3-phosphatidyltransferase, mitochondrial

## References
PMID 16305752, PMID 16276094, PMID 19393038